One subsystem of Lachnobacterium_bovis_NK4B19_[LacbovNK4B19_FD]-draft (thh32/MiMiC2), a genome-scale metabolic model of Lachnobacterium bovis NK4B19: 28 reactions and 2 genes.

1. 3-cis-Dodecenoyl-CoA delta3-cis-delta2-trans-isomerase, EC 5.3.3.8
   (3Z)-Dodecenoyl-CoA <-> H+ + (2E)-Dodecenoyl-CoA  (cytosol)
   Genes: scaffold00006_20334_19495

2. cis,cis-3,6-Dodecadienoyl-CoA delta3-cis-delta2-trans-isomerase, EC 5.3.3.8
   cis,cis-3,6-Dodecadienoyl-CoA <-> trans,cis-Lauro-2,6-dienoyl-CoA  (cytosol)
   Genes: scaffold00006_20334_19495

3. acetyl-CoA C-acyltransferase, putative / 3-ketoacyl-CoA thiolase, putative, EC 2.3.1.16
   CoA + 3alpha,7alpha-Dihydroxy-5beta-24-oxocholestanoyl-CoA -> Propionyl-CoA + Chenodeoxyglycocholoyl-CoA  (cytosol)
   Genes: scaffold00006_21647_20463

4. acetyl-CoA:propanoyl-CoA 2-C-acetyltransferase, EC 2.3.1.16
   Acetyl-CoA + Propionyl-CoA <-> CoA + 2-Methylacetoacetyl-CoA  (cytosol)
   Genes: scaffold00006_21647_20463

5. rxn03796, EC 2.3.1.16
   CoA + Benzoyl acetyl-CoA <-> H+ + Acetyl-CoA + Benzoyl-CoA  (cytosol)
   Genes: scaffold00006_21647_20463

6. butanoyl-CoA:acetyl-CoA C-butanoyltransferase, EC 2.3.1.16
   Acetyl-CoA + Butyryl-CoA <-> CoA + 3-Oxohexanoyl-CoA  (cytosol)
   Genes: scaffold00006_21647_20463

7. Octanoyl-CoA:acetyl-CoA C-acyltransferase, EC 2.3.1.16
   Acetyl-CoA + Octanoyl-CoA <-> CoA + 3-Oxodecanoyl-CoA  (cytosol)
   Genes: scaffold00006_21647_20463

8. myristoyl-CoA:acetylCoA C-myristoyltransferase, EC 2.3.1.16
   Acetyl-CoA + Myristoyl-CoA <-> CoA + 3-Oxopalmitoyl-CoA  (cytosol)
   Genes: scaffold00006_21647_20463

9. Decanoyl-CoA:acetyl-CoA C-acyltransferase, EC 2.3.1.16
   Acetyl-CoA + Decanoyl-CoA <-> CoA + 3-Oxododecanoyl-CoA  (cytosol)
   Genes: scaffold00006_21647_20463

10. Hexanoyl-CoA:acetyl-CoA C-acyltransferase, EC 2.3.1.16
   Acetyl-CoA + Hexanoyl-CoA <-> CoA + 3-Oxooctanoyl-CoA  (cytosol)
   Genes: scaffold00006_21647_20463

11. Acyl-CoA:acetyl-CoA C-acyltransferase, EC 2.3.1.16
   Acetyl-CoA + Acyl-CoA <-> CoA + 3-Oxoacyl-CoA  (cytosol)
   Genes: scaffold00006_21647_20463

12. Lauroyl-CoA:acetyl-CoA C-acyltransferase, EC 2.3.1.16
   Acetyl-CoA + Lauroyl-CoA <-> CoA + 3-Oxotetradecanoyl-CoA  (cytosol)
   Genes: scaffold00006_21647_20463

13. rxn07681, EC 2.3.1.16
   Acetyl-CoA + OPC6-CoA <-> CoA + 3-Oxo-OPC8-CoA  (cytosol)
   Genes: scaffold00006_21647_20463

14. rxn07685, EC 2.3.1.16
   Acetyl-CoA + OPC4-CoA <-> CoA + 3-Oxo-OPC6-CoA  (cytosol)
   Genes: scaffold00006_21647_20463

15. rxn07689, EC 2.3.1.16
   Acetyl-CoA + (+)-7-Isojasmonic acid CoA <-> CoA + 3-Oxo-OPC4-CoA  (cytosol)
   Genes: scaffold00006_21647_20463

16. rxn07727, EC 2.3.1.16
   Acetyl-CoA + (4Z,7Z,10Z,13Z,16Z,19Z)-Docosahexaenoyl-CoA <-> CoA + (6Z,9Z,12Z,15Z,18Z,21Z)-3-Oxotetracosahexa-6,9,12,15,18,21-enoyl-CoA  (cytosol)
   Genes: scaffold00006_21647_20463

17. rxn07743, EC 2.3.1.16
   Acetyl-CoA + (4Z,7Z,10Z,13Z,16Z)-Docosapentaenoyl-CoA <-> CoA + (6Z,9Z,12Z,15Z,18Z)-3-Oxotetracosapenta-6,9,12,15,18-enoyl-CoA  (cytosol)
   Genes: scaffold00006_21647_20463

18. 7-methyl-3-oxo-6-octenoyl-CoA:acetyl-CoA C-acyltransferase, EC 2.3.1.16
   CoA + 7-Methyl-3-oxo-6-octenoyl-CoA <-> Acetyl-CoA + 5-Methylhex-4-enoyl-CoA  (cytosol)
   Genes: scaffold00006_21647_20463

19. 3-methylcrotonyl-CoA:acetyl-CoA C-acyltransferase, EC 2.3.1.16
   CoA + 5-Methyl-3-oxo-4-hexenoyl-CoA <-> H+ + Acetyl-CoA + Dimethylacryloyl-CoA  (cytosol)
   Genes: scaffold00006_21647_20463

20. hexadecenoyl-coa cis-trans isomerization, EC 5.3.3.8
   Hexadecenoyl-CoA -> H+ + (2E)-Hexadecenoyl-CoA  (cytosol)
   Genes: scaffold00006_20334_19495

21. 3-ketoacyl-CoA thiolase, EC 2.3.1.16
   CoA + 3-Oxostearoyl-CoA -> H+ + Acetyl-CoA + Palmitoyl-CoA  (cytosol)
   Genes: scaffold00006_21647_20463

22. acyl-CoA oxidase (hexadecanoyl-CoA), peroxisomal, EC 1.3.3.6
   O2 + Palmitoyl-CoA -> H2O2 + (2E)-Hexadecenoyl-CoA  (cytosol)

23. Octadecenoyl-coa cis-trans isomerization, EC 5.3.3.8
   Octadecenoyl-CoA -> (2E)-Octadecenoyl-CoA  (cytosol)
   Genes: scaffold00006_20334_19495

24. tetradecenoyl-coa cis-trans isomerization, EC 5.3.3.8
   Tetradecenoyl-CoA -> H+ + (2E)-Tetradecenoyl-CoA  (cytosol)
   Genes: scaffold00006_20334_19495

25. acyl-CoA oxidase (octadecanoyl-CoA), peroxisomal, EC 1.3.3.6
   H+ + O2 + strcoa -> H2O2 + (2E)-Octadecenoyl-CoA  (cytosol)

26. acyl-CoA oxidase, EC 1.3.3.6
   O2 + Myristoyl-CoA -> H2O2 + (2E)-Tetradecenoyl-CoA  (cytosol)

27. acyl-CoA oxidase (dodecanoyl-CoA), peroxisomal, EC 1.3.3.6
   O2 + Lauroyl-CoA -> H2O2 + (2E)-Dodecenoyl-CoA  (cytosol)

28. acyl-CoA oxidase (decanoyl-CoA), peroxisomal, EC 1.3.3.6
   O2 + Decanoyl-CoA -> H2O2 + (2E)-Decenoyl-CoA  (cytosol)

Genes: scaffold00006_21647_20463, scaffold00006_20334_19495

Subsystem: 9-cis, 11-trans-octadecadienoyl-CoA degradation (isomerase-dependent, yeast)